AGORA2 Streptococcus agalactiae MRI Z1 215: Transport, extracellular (part 3 of 3)
Organism: Streptococcus agalactiae MRI Z1 215
472 reactions and 130 genes.

309. transport of D-Glucuronate Norverapamil Glucuronide
   Norverapamil Glucuronide [extracellular space] → Norverapamil Glucuronide [cytosol]
   Genes: 1154878.3.2112_58.peg

310. beta-glucuronidase reaction product export Norverapamil
   Norverapamil [cytosol] → Norverapamil [extracellular space]

311. transport of D-Glucuronate N-Hydroxylated Phenacetin Glucuronide
   N-Hydroxylated Phenacetin Glucuronide [extracellular space] → N-Hydroxylated Phenacetin Glucuronide [cytosol]
   Genes: 1154878.3.2112_58.peg

312. beta-glucuronidase reaction product export N-Hydroxylated Phenacetin
   N-Hydroxylated Phenacetin [cytosol] → N-Hydroxylated Phenacetin [extracellular space]

313. O2 transport in via diffusion
   O2 [extracellular space] → O2 [cytosol]

314. transport of D-Glucuronate O-Desmethylepigalantamine Glucuronide
   O-Desmethylepigalantamine Glucuronide [extracellular space] → O-Desmethylepigalantamine Glucuronide [cytosol]
   Genes: 1154878.3.2112_58.peg

315. beta-glucuronidase reaction product export O-Desmethylepigalantamine
   O-Desmethylepigalantamine [cytosol] → O-Desmethylepigalantamine [extracellular space]

316. transport of D-Glucuronate O-Desmethylgalantamine Glucuronide
   O-Desmethylgalantamine Glucuronide [extracellular space] → O-Desmethylgalantamine Glucuronide [cytosol]
   Genes: 1154878.3.2112_58.peg

317. beta-glucuronidase reaction product export O-Desmethylgalantamine
   O-Desmethylgalantamine [cytosol] → O-Desmethylgalantamine [extracellular space]

318. transport of D-Glucuronate Etravarine Monohydroxylated Glucuronide (M7)
   Etravarine Monohydroxylated Glucuronide (M7) [extracellular space] → Etravarine Monohydroxylated Glucuronide (M7) [cytosol]
   Genes: 1154878.3.2112_58.peg

319. beta-glucuronidase reaction product export Etravarine Monohydroxylated (M1  M2  M3)
   Etravarine Monohydroxylated (M1, M2, M3) [cytosol] → Etravarine Monohydroxylated (M1, M2, M3) [extracellular space]

320. transport of D-Glucuronate Phenobarbital O-Glucuronide
   Phenobarbital O-Glucuronide [extracellular space] → Phenobarbital O-Glucuronide [cytosol]
   Genes: 1154878.3.2112_58.peg

321. beta-glucuronidase reaction product export P-Hydroxyphenobarbital
   P-Hydroxyphenobarbital [cytosol] → P-Hydroxyphenobarbital [extracellular space]

322. L-phenylalanine reversible transport via proton symport
   H+ [extracellular space] + L-phenylalanine [extracellular space] ⇌ H+ [cytosol] + L-phenylalanine [cytosol]

323. transport of D-Glucuronate 3-(3-hydroxyphenyl)propionate glucuronide
   3-(3-Hydroxyphenyl)Propionate Glucuronide [extracellular space] → 3-(3-Hydroxyphenyl)Propionate Glucuronide [cytosol]
   Genes: 1154878.3.2112_58.peg

324. beta-glucuronidase reaction product export 3-(3-hydroxyphenyl)propionate
   p-hydroxyphenylpropionic acid [cytosol] → p-hydroxyphenylpropionic acid [extracellular space]

325. transport of D-Glucuronate Phenacetin Glucuronide
   Phenacetin Glucuronide [extracellular space] → Phenacetin Glucuronide [cytosol]
   Genes: 1154878.3.2112_58.peg

326. phosphate transport via ABC system, EC 3.6.3.27
   ATP [cytosol] + H2O [cytosol] + phosphate [extracellular space] → ADP [cytosol] + H+ [cytosol] + 2 phosphate [cytosol]
   Genes: (SAG0163_RS113465 or SAG0163_RS111980) and (SAG0163_RS113460 or SAG0163_RS111975) and (SAG0163_RS113450 or SAG0163_RS113445 or SAG0163_RS111965) and (SAG0163_RS111970 or SAG0163_RS113455)

327. Pantothenate transport via ECF transporter
   ATP [cytosol] + H2O [cytosol] + (R)-Pantothenate [extracellular space] → ADP [cytosol] + H+ [cytosol] + phosphate [cytosol] + (R)-Pantothenate [cytosol]

328. transport of D-Glucuronate Probenecid Acyl Beta-D-Glucuronide
   Probenecid Acyl Beta-D-Glucuronide [extracellular space] → Probenecid Acyl Beta-D-Glucuronide [cytosol]
   Genes: 1154878.3.2112_58.peg

329. beta-glucuronidase reaction product export Probenecid
   Probenecid [cytosol] → Probenecid [extracellular space]

330. transport of D-Glucuronate Prontosil Glucuronide
   Prontosil Glucuronide [extracellular space] → Prontosil Glucuronide [cytosol]
   Genes: 1154878.3.2112_58.peg

331. beta-glucuronidase reaction product export Prontosil
   Prontosil [cytosol] → Prontosil [extracellular space]

332. transport of D-Glucuronate Propranolol Glucuronide
   Propranolol Glucuronide [extracellular space] → Propranolol Glucuronide [cytosol]
   Genes: 1154878.3.2112_58.peg

333. beta-glucuronidase reaction product export Propranolol
   Propranolol [cytosol] → Propranolol [extracellular space]

334. L-proline transport via ABC system
   ATP [cytosol] + H2O [cytosol] + L-proline [extracellular space] → ADP [cytosol] + H+ [cytosol] + phosphate [cytosol] + L-proline [cytosol]
   Genes: SAG0163_RS120980 or SAG0163_RS0110900

335. transport of D-Glucuronate Paroxetine Mii Glucuronide
   Paroxetine Mii Glucuronide [extracellular space] → Paroxetine Mii Glucuronide [cytosol]
   Genes: 1154878.3.2112_58.peg

336. beta-glucuronidase reaction product export Paroxetine Mii
   Paroxetine Mii [cytosol] → Paroxetine Mii [extracellular space]

337. transport of D-Glucuronate Paroxetine Mi Glucuronide
   Paroxetine Mi Glucuronide [extracellular space] → Paroxetine Mi Glucuronide [cytosol]
   Genes: 1154878.3.2112_58.peg

338. beta-glucuronidase reaction product export Paroxetine Mi
   Paroxetine Mi [cytosol] → Paroxetine Mi [extracellular space]

339. Putrescine-ABC transport, EC 3.6.3.31
   ATP [cytosol] + H2O [cytosol] + Putrescine [extracellular space] → ADP [cytosol] + H+ [cytosol] + phosphate [cytosol] + Putrescine [cytosol]
   Genes: SAG0163_RS119025 and SAG0163_RS119015 and SAG0163_RS119020 and unknown gene and SAG0163_RS119030 and unknown genes

340. transport of D-Glucuronate pitavastatin-glucuronide
   pitavastatin-glucuronide [extracellular space] → pitavastatin-glucuronide [cytosol]
   Genes: 1154878.3.2112_58.peg

341. beta-glucuronidase reaction product export pitavastatin
   pitavastatin [cytosol] → pitavastatin [extracellular space]

342. transport of D-Glucuronate pravastatin glucuronide
   pravastatin glucuronide [extracellular space] → pravastatin glucuronide [cytosol]
   Genes: 1154878.3.2112_58.peg

343. beta-glucuronidase reaction product export pravastatin
   pravastatin [cytosol] → pravastatin [extracellular space]

344. Ubiquinone-8 uptake via ABC transporter
   ATP [cytosol] + H2O [cytosol] + Ubiquinone-8 [extracellular space] → ADP [cytosol] + H+ [cytosol] + phosphate [cytosol] + Ubiquinone-8 [cytosol]

345. transport of D-Glucuronate Lactam N-Glucuronide Of R406
   Lactam N-Glucuronide Of R406 [extracellular space] → Lactam N-Glucuronide Of R406 [cytosol]
   Genes: 1154878.3.2112_58.peg

346. beta-glucuronidase reaction product export R406
   R406 [cytosol] → R406 [extracellular space]

347. transport of D-Glucuronate Glucuronide R529
   Glucuronide R529 [extracellular space] → Glucuronide R529 [cytosol]
   Genes: 1154878.3.2112_58.peg

348. beta-glucuronidase reaction product export R529
   R529 [cytosol] → R529 [extracellular space]

349. Transport of regorafenib-glucuronide
   regorafenib-N-ß-glucuronide [extracellular space] → regorafenib-N-ß-glucuronide [cytosol]
   Genes: 1154878.3.2112_58.peg

350. beta-glucuronidase reaction product export regorafenib
   Regorafenib [cytosol] → Regorafenib [extracellular space]

351. transport of D-Glucuronate Repaglinide Acyl-Beta-D-Glucuronide
   Repaglinide Acyl-Beta-D-Glucuronide [extracellular space] → Repaglinide Acyl-Beta-D-Glucuronide [cytosol]
   Genes: 1154878.3.2112_58.peg

352. beta-glucuronidase reaction product export Repaglinide
   Repaglinide [cytosol] → Repaglinide [extracellular space]

353. riboflavin transport in via proton symport reversible
   H+ [extracellular space] + Riboflavin [extracellular space] ⇌ H+ [cytosol] + Riboflavin [cytosol]
   Genes: SAG0163_RS115215

354. transport of D-Glucuronate SKF 104557 Carbamyl Glucuronide
   SKF 104557 Carbamyl Glucuronide [extracellular space] → SKF 104557 Carbamyl Glucuronide [cytosol]
   Genes: 1154878.3.2112_58.peg

355. beta-glucuronidase reaction product export SKF 104557  (N-Despropyl Ropinirole)
   SKF 104557 (N-Despropyl Ropinirole) [cytosol] → SKF 104557 (N-Despropyl Ropinirole) [extracellular space]

356. transport of D-Glucuronate SKF 96990 Glucuronide
   SKF 96990 Glucuronide [extracellular space] → SKF 96990 Glucuronide [cytosol]
   Genes: 1154878.3.2112_58.peg

357. beta-glucuronidase reaction product export SKF 96990
   SKF 96990 [cytosol] → SKF 96990 [extracellular space]

358. transport of D-Glucuronate SKF 89124 Glucuronide
   SKF 89124 Glucuronide [extracellular space] → SKF 89124 Glucuronide [cytosol]
   Genes: 1154878.3.2112_58.peg

359. beta-glucuronidase reaction product export Hydroxy Ropinirole
   Hydroxy Ropinirole [cytosol] → Hydroxy Ropinirole [extracellular space]

360. transport of D-Glucuronate rosuvastatin-glucuronide
   rosuvastatin-glucuronide [extracellular space] → rosuvastatin-glucuronide [cytosol]
   Genes: 1154878.3.2112_58.peg

361. beta-glucuronidase reaction product export rosuvastatin
   rosuvastatin [cytosol] → rosuvastatin [extracellular space]

362. transport of D-Glucuronate R-6-Hydroxywarfarin Glucuronate
   R-6-Hydroxywarfarin Glucuronate [extracellular space] → R-6-Hydroxywarfarin Glucuronate [cytosol]
   Genes: 1154878.3.2112_58.peg

363. beta-glucuronidase reaction product export R-6-Hydroxywarfarin
   R-6-Hydroxywarfarin [cytosol] → R-6-Hydroxywarfarin [extracellular space]

364. transport of D-Glucuronate R-7-Hydroxy Warfarin Glucuronate
   R-7-Hydroxy Warfarin Glucuronate [extracellular space] → R-7-Hydroxy Warfarin Glucuronate [cytosol]
   Genes: 1154878.3.2112_58.peg

365. beta-glucuronidase reaction product export R-7-Hydroxywarfarin
   R-7-Hydroxywarfarin [cytosol] → R-7-Hydroxywarfarin [extracellular space]

366. transport of D-Glucuronate R-8-Hydroxywarfarin Glucuronate
   R-8-Hydroxywarfarin Glucuronate [extracellular space] → R-8-Hydroxywarfarin Glucuronate [cytosol]
   Genes: 1154878.3.2112_58.peg

367. beta-glucuronidase reaction product export R-8-Hydroxywarfarin
   R-8-Hydroxywarfarin [cytosol] → R-8-Hydroxywarfarin [extracellular space]

368. salicin transport via PEP:Pyr PTS
   Phosphoenolpyruvate [cytosol] + Salicin [extracellular space] → Pyruvate [cytosol] + Salicin 6-phosphate [cytosol]
   Genes: (SAG0163_RS118140 or SAG0163_RS112605) and (SAG0163_RS118140 or SAG0163_RS112605) and SAG0163_RS112755 and (SAG0163_RS112605 or SAG0163_RS118140) and unknown gene

369. D sorbitol transport via PEPPyr PTS
   Phosphoenolpyruvate [cytosol] + D-glucitol [extracellular space] → Pyruvate [cytosol] + D-Sorbitol 6-phosphate [cytosol]
   Genes: SAG0163_RS112755 and unknown genes

370. beta-glucuronidase reaction product export Sb-611855 (Intermediate Of M3)
   Sb-611855 (Intermediate Of M3) [cytosol] → Sb-611855 (Intermediate Of M3) [extracellular space]

371. beta-glucuronidase reaction product export Sb_Y (Intermediate Of M4)
   Sb_Y (Intermediate Of M4) [cytosol] → Sb_Y (Intermediate Of M4) [extracellular space]

372. transport of D-Glucuronate SCH 488128
   SCH 488128 [extracellular space] → SCH 488128 [cytosol]
   Genes: 1154878.3.2112_58.peg

373. transport of D-Glucuronate SCH 57871 Glucuronide
   SCH 57871 Glucuronide [extracellular space] → SCH 57871 Glucuronide [cytosol]
   Genes: 1154878.3.2112_58.peg

374. beta-glucuronidase reaction product export SCH 57871
   SCH 57871 [cytosol] → SCH 57871 [extracellular space]

375. L-serine reversible transport via proton symport
   H+ [extracellular space] + L-serine [extracellular space] ⇌ H+ [cytosol] + L-serine [cytosol]

376. transport of D-Glucuronate Nw 1689 Acyl Glucuronide
   Nw 1689 Acyl Glucuronide [extracellular space] → Nw 1689 Acyl Glucuronide [cytosol]
   Genes: 1154878.3.2112_58.peg

377. beta-glucuronidase reaction product export Nw 1689 (N-Dealkylated Safinamide)
   Nw 1689 (N-Dealkylated Safinamide) [cytosol] → Nw 1689 (N-Dealkylated Safinamide) [extracellular space]

378. transport of D-Glucuronate Sulfathiazole Glucuronide
   Sulfathiazole Glucuronide [extracellular space] → Sulfathiazole Glucuronide [cytosol]
   Genes: 1154878.3.2112_58.peg

379. beta-glucuronidase reaction product export Sulfathiazole
   Sulfathiazole [cytosol] → Sulfathiazole [extracellular space]

380. transport of D-Glucuronate simvastatin-acyl-glucuronide
   simvastatin-acyl-glucuronide [extracellular space] → simvastatin-acyl-glucuronide [cytosol]
   Genes: 1154878.3.2112_58.peg

381. transport of D-Glucuronate 2-Sulfamoylacetylphenol Glucuronide
   2-Sulfamoylacetylphenol Glucuronide [extracellular space] → 2-Sulfamoylacetylphenol Glucuronide [cytosol]
   Genes: 1154878.3.2112_58.peg

382. beta-glucuronidase reaction product export 2-Sulfamoylacetylphenol
   2-Sulfamoylacetylphenol [cytosol] → 2-Sulfamoylacetylphenol [extracellular space]

383. beta-glucuronidase reaction product export simvastatin dihydroxy acid form
   simvastatin dihydroxy acid form [cytosol] → simvastatin dihydroxy acid form [extracellular space]

384. transport of D-Glucuronate SN38 glucuronide
   SN38 glucuronide [extracellular space] → SN38 glucuronide [cytosol]
   Genes: 1154878.3.2112_58.peg

385. beta-glucuronidase reaction product export SN-38 (active metabolite of irinotecan)
   SN-38 [cytosol] → SN-38 [extracellular space]

386. sulfate transport in via proton symport
   H+ [extracellular space] + sulfate [extracellular space] ⇌ H+ [cytosol] + sulfate [cytosol]

387. spermidine transport via ABC system, EC 3.6.3.31
   ATP [cytosol] + H2O [cytosol] + Spermidine [extracellular space] → ADP [cytosol] + H+ [cytosol] + phosphate [cytosol] + Spermidine [cytosol]
   Genes: unknown genes and SAG0163_RS119030 and unknown gene and SAG0163_RS119020 and SAG0163_RS119015 and SAG0163_RS119025

388. transport of D-Glucuronate Sulfinpyrazone Glucuronide
   Sulfinpyrazone Glucuronide [extracellular space] → Sulfinpyrazone Glucuronide [cytosol]
   Genes: 1154878.3.2112_58.peg

389. transport of D-Glucuronate Sulfinpyrazone Sulfone Glucuronide
   Sulfinpyrazone Sulfone Glucuronide [extracellular space] → Sulfinpyrazone Sulfone Glucuronide [cytosol]
   Genes: 1154878.3.2112_58.peg

390. beta-glucuronidase reaction product export Sulfinpyrazone Sulfone
   Sulfinpyrazone Sulfone [cytosol] → Sulfinpyrazone Sulfone [extracellular space]

391. beta-glucuronidase reaction product export Sulfinpyrazone
   Sulfinpyrazone [cytosol] → Sulfinpyrazone [extracellular space]

392. transport of D-Glucuronate Sitagliptin M3 (Ether Glucuronide Conjugate Of A Hydroxylated Derivative)
   Sitagliptin M3 (Ether Glucuronide Conjugate Of A Hydroxylated Derivative) [extracellular space] → Sitagliptin M3 (Ether Glucuronide Conjugate Of A Hydroxylated Derivative) [cytosol]
   Genes: 1154878.3.2112_58.peg

393. transport of D-Glucuronate Sitagliptin M4 (N-Carbomyl Glucuronide Conjugate)
   Sitagliptin M4 (N-Carbomyl Glucuronide Conjugate) [extracellular space] → Sitagliptin M4 (N-Carbomyl Glucuronide Conjugate) [cytosol]
   Genes: 1154878.3.2112_58.peg

394. beta-glucuronidase reaction product export Sitagliptin
   Sitagliptin [cytosol] → Sitagliptin [extracellular space]

395. Succinate transport via diffusion
   Succinate [cytosol] ⇌ Succinate [extracellular space]

396. sucrose transport via PEP:Pyr PTS, EC 2.7.1.69
   Phosphoenolpyruvate [cytosol] + Sucrose [extracellular space] → Pyruvate [cytosol] + Sucrose 6-phosphate [cytosol]
   Genes: SAG0163_RS117415 and unknown gene and SAG0163_RS117415 and SAG0163_RS112755

397. transport of D-Glucuronate S-4-Hydroxywarfarin Glucuronate
   S-4-Hydroxywarfarin Glucuronate [extracellular space] → S-4-Hydroxywarfarin Glucuronate [cytosol]
   Genes: 1154878.3.2112_58.peg

398. beta-glucuronidase reaction product export S-4-Hydroxywarfarin
   S-4-Hydroxywarfarin [cytosol] → S-4-Hydroxywarfarin [extracellular space]

399. transport of D-Glucuronate S-6-Hydroxywarfarin Glucuronate
   S-6-Hydroxywarfarin Glucuronate [extracellular space] → S-6-Hydroxywarfarin Glucuronate [cytosol]
   Genes: 1154878.3.2112_58.peg

400. beta-glucuronidase reaction product export S-6-Hydroxywarfarin
   S-6-Hydroxywarfarin [cytosol] → S-6-Hydroxywarfarin [extracellular space]

401. transport of D-Glucuronate N-(2-Methyl-3-Chlorophenyl)-Anthranilic Acid
   N-(2-Methyl-3-Chlorophenyl)-Anthranilic Acid [extracellular space] → N-(2-Methyl-3-Chlorophenyl)-Anthranilic Acid [cytosol]
   Genes: 1154878.3.2112_58.peg

402. transport of D-Glucuronate Troglitazone Glucuronide
   Troglitazone Glucuronide [extracellular space] → Troglitazone Glucuronide [cytosol]
   Genes: 1154878.3.2112_58.peg

403. beta-glucuronidase reaction product export Troglitazone
   Troglitazone [cytosol] → Troglitazone [extracellular space]

404. thiamine transport via ABC system
   ATP [cytosol] + H2O [cytosol] + Thiamin [extracellular space] → ADP [cytosol] + H+ [cytosol] + phosphate [cytosol] + Thiamin [cytosol]
   Genes: 1154878.3.1828.peg

405. L-threonine reversible transport via proton symport
   H+ [extracellular space] + L-threonine [extracellular space] ⇌ H+ [cytosol] + L-threonine [cytosol]

406. beta-glucuronidase reaction product export thiomethyl-sulphoxide-conjugate-acetaminophen
   thiomethyl-sulphoxide-conjugate-acetaminophen [cytosol] → thiomethyl-sulphoxide-conjugate-acetaminophen [extracellular space]

407. beta-glucuronidase reaction product export Tolfenamic Acid 1A
   Tolfenamic Acid 1A [cytosol] → Tolfenamic Acid 1A [extracellular space]

408. beta-glucuronidase reaction product export Tolfenamic Acid 1B
   Tolfenamic Acid 1B [cytosol] → Tolfenamic Acid 1B [extracellular space]

409. beta-glucuronidase reaction product export Tolfenamic Acid 1X
   Tolfenamic Acid 1X [cytosol] → Tolfenamic Acid 1X [extracellular space]

410. beta-glucuronidase reaction product export Tolfenamic Acid 2A
   Tolfenamic Acid 2A [cytosol] → Tolfenamic Acid 2A [extracellular space]

411. beta-glucuronidase reaction product export Tolfenamic Acid 2
   Tolfenamic Acid 2 [cytosol] → Tolfenamic Acid 2 [extracellular space]

412. beta-glucuronidase reaction product export Tolfenamic Acid 3
   Tolfenamic Acid 3 [cytosol] → Tolfenamic Acid 3 [extracellular space]

413. beta-glucuronidase reaction product export Tolfenamic Acid 4
   Tolfenamic Acid 4 [cytosol] → Tolfenamic Acid 4 [extracellular space]

414. transport of D-Glucuronate N-(2-Hydroxymethyl-3-Chlorophenyl)-Anthranilic Acid
   N-(2-Hydroxymethyl-3-Chlorophenyl)-Anthranilic Acid [extracellular space] → N-(2-Hydroxymethyl-3-Chlorophenyl)-Anthranilic Acid [cytosol]
   Genes: 1154878.3.2112_58.peg

415. transport of D-Glucuronate N-(2-Hydroxymethyl-3-Chloro-4-Hydroxyphenyl)-Anthranilic Acid
   N-(2-Hydroxymethyl-3-Chloro-4-Hydroxyphenyl)-Anthranilic Acid [extracellular space] → N-(2-Hydroxymethyl-3-Chloro-4-Hydroxyphenyl)-Anthranilic Acid [cytosol]
   Genes: 1154878.3.2112_58.peg

416. transport of D-Glucuronate N-(2-Formyl-3-Chlorophenyl) Anthranilic Acid
   N-(2-Formyl-3-Chlorophenyl) Anthranilic Acid [extracellular space] → N-(2-Formyl-3-Chlorophenyl) Anthranilic Acid [cytosol]
   Genes: 1154878.3.2112_58.peg

417. transport of D-Glucuronate Tolfenamic Acid M4A
   Tolfenamic Acid M4A [extracellular space] → Tolfenamic Acid M4A [cytosol]
   Genes: 1154878.3.2112_58.peg

418. transport of D-Glucuronate N-(2-Methyl-3- Chloro-4-Hydroxyphenyl)-Anthranilic Acid
   N-(2-Methyl-3- Chloro-4-Hydroxyphenyl)-Anthranilic Acid [extracellular space] → N-(2-Methyl-3- Chloro-4-Hydroxyphenyl)-Anthranilic Acid [cytosol]
   Genes: 1154878.3.2112_58.peg

419. transport of D-Glucuronate Tolfenamic Acid M5A
   Tolfenamic Acid M5A [extracellular space] → Tolfenamic Acid M5A [cytosol]
   Genes: 1154878.3.2112_58.peg

420. transport of D-Glucuronate Tolfenamic Acid M5B
   Tolfenamic Acid M5B [extracellular space] → Tolfenamic Acid M5B [cytosol]
   Genes: 1154878.3.2112_58.peg

421. transport of D-Glucuronate N-(2-Carboxy-3-Chlorophenyl)-Anthranilic Acid
   N-(2-Carboxy-3-Chlorophenyl)-Anthranilic Acid [extracellular space] → N-(2-Carboxy-3-Chlorophenyl)-Anthranilic Acid [cytosol]
   Genes: 1154878.3.2112_58.peg

422. transport of D-Glucuronate N-(2-Methyl-3-Chloro-4-Metoxyphenyl)-Anthranilic Acid
   N-(2-Methyl-3-Chloro-4-Metoxyphenyl)-Anthranilic Acid [extracellular space] → N-(2-Methyl-3-Chloro-4-Metoxyphenyl)-Anthranilic Acid [cytosol]
   Genes: 1154878.3.2112_58.peg

423. beta-glucuronidase reaction product export Tolfenamic Acid
   Tolfenamic Acid [cytosol] → Tolfenamic Acid [extracellular space]

424. transport of D-Glucuronate Telmisartan Glucuronide
   Telmisartan Glucuronide [extracellular space] → Telmisartan Glucuronide [cytosol]
   Genes: 1154878.3.2112_58.peg

425. beta-glucuronidase reaction product export Telmisartan
   Telmisartan [cytosol] → Telmisartan [extracellular space]

426. beta-glucuronidase reaction product export thiomethyl-conjugate-acetaminophen
   thiomethyl-conjugate-acetaminophen [cytosol] → thiomethyl-conjugate-acetaminophen [extracellular space]

427. transport of D-Glucuronate Tolcapone N-Acetyl Amino Glucuronide
   Tolcapone N-Acetyl Amino Glucuronide [extracellular space] → Tolcapone N-Acetyl Amino Glucuronide [cytosol]
   Genes: 1154878.3.2112_58.peg

428. beta-glucuronidase reaction product export Tolcapone N-Acetyl Amino Metabolite
   Tolcapone N-Acetyl Amino Metabolite [cytosol] → Tolcapone N-Acetyl Amino Metabolite [extracellular space]

429. transport of D-Glucuronate Tolcapone Amine Glucuronide
   Tolcapone Amine Glucuronide [extracellular space] → Tolcapone Amine Glucuronide [cytosol]
   Genes: 1154878.3.2112_58.peg

430. beta-glucuronidase reaction product export Tolcapone Amine Derivative
   Tolcapone Amine Derivative [cytosol] → Tolcapone Amine Derivative [extracellular space]

431. transport of D-Glucuronate Tolcapone 3-Beta-D-Glucuronide
   Tolcapone 3-Beta-D-Glucuronide [extracellular space] → Tolcapone 3-Beta-D-Glucuronide [cytosol]
   Genes: 1154878.3.2112_58.peg

432. beta-glucuronidase reaction product export Tolcapone?è
   Tolcapone [cytosol] → Tolcapone [extracellular space]

433. beta-glucuronidase reaction product export Tempol Hydroxylamine
   Tempol Hydroxylamine [cytosol] → Tempol Hydroxylamine [extracellular space]

434. transport of D-Glucuronate Tempol 1-O-Glucuronide And 4-O-Glucoside
   Tempol 1-O-Glucuronide And 4-O-Glucoside [extracellular space] → Tempol 1-O-Glucuronide And 4-O-Glucoside [cytosol]
   Genes: 1154878.3.2112_58.peg

435. transport of D-Glucuronate Tempol 4-O-Glucuronide
   Tempol 4-O-Glucuronide [extracellular space] → Tempol 4-O-Glucuronide [cytosol]
   Genes: 1154878.3.2112_58.peg

436. beta-glucuronidase reaction product export Tempol 4-O-Glucoside
   Tempol 4-O-Glucoside [cytosol] → Tempol 4-O-Glucoside [extracellular space]

437. trehalose transport via PEP:Pyr PTS, EC 2.7.1.69
   Phosphoenolpyruvate [cytosol] + Trehalose [extracellular space] → Pyruvate [cytosol] + alpha,alpha-Trehalose 6-phosphate [cytosol]
   Genes: SAG0163_RS112755 and SAG0163_RS119230 and SAG0163_RS119230 and unknown gene

438. L-tryptophan reversible transport via proton symport
   H+ [extracellular space] + L-tryptophan [extracellular space] ⇌ H+ [cytosol] + L-tryptophan [cytosol]

439. transport of D-Glucuronate thiomethyl-sulphoxide-acetaminophen-glucuronide
   thiomethyl-sulphoxide-acetaminophen-glucuronide [extracellular space] → thiomethyl-sulphoxide-acetaminophen-glucuronide [cytosol]
   Genes: 1154878.3.2112_58.peg

440. L-tyrosine reversible transport via proton symport
   H+ [extracellular space] + L-tyrosine [extracellular space] ⇌ H+ [cytosol] + L-tyrosine [cytosol]

441. uracil transport in via proton symport
   H+ [extracellular space] + uracil [extracellular space] → H+ [cytosol] + uracil [cytosol]
   Genes: SAG0163_RS118870

442. L-valine transport via ABC system
   ATP [cytosol] + H2O [cytosol] + L-valine [extracellular space] → ADP [cytosol] + H+ [cytosol] + phosphate [cytosol] + L-valine [cytosol]
   Genes: 1154878.3.1136_22.peg or 1154878.3.1137_23.peg or 1154878.3.1138_26.peg or 1154878.3.1139_25.peg or 1154878.3.1140_24.peg

443. L-valine reversible transport via proton symport
   H+ [extracellular space] + L-valine [extracellular space] ⇌ H+ [cytosol] + L-valine [cytosol]
   Genes: SAG0163_RS115875 or SAG0163_RS116235

444. L-Valine Transport in via Sodium Symport
   Sodium [extracellular space] + L-valine [extracellular space] → Sodium [cytosol] + L-valine [cytosol]
   Genes: 1154878.3.1084_27.peg or 1154878.3.1158_27.peg

445. xanthine transport in via proton symport
   H+ [extracellular space] + Xanthine [extracellular space] → H+ [cytosol] + Xanthine [cytosol]
   Genes: 1154878.3.1441.peg

446. Transport of estriol-16-glucuronide
   16-Glucuronide-estriol [extracellular space] → 16-Glucuronide-estriol [cytosol]
   Genes: 1154878.3.2112_58.peg

447. Major Facilitator(MFS) TCDB:2.A.1.14.6
   Chloride [extracellular space] ⇌ Chloride [cytosol]
   Genes: SAG0163_RS113890 or SAG0163_RS118690

448. 7-Aminoclonazepam transport, reversible, hypothetical reaction
   7-Aminoclonazepam [extracellular space] ⇌ 7-Aminoclonazepam [cytosol]

449. 7-Amino Nitrozepam transport, reversible, hypothetical reaction
   7-Amino Nitrozepam [extracellular space] ⇌ 7-Amino Nitrozepam [cytosol]

450. Clonazepam transport, reversible, hypothetical reaction
   Clonazepam [extracellular space] ⇌ Clonazepam [cytosol]

451. Transport of 1,4-Dihydroxy-2-naphthoate, hypothetical reaction
   1,4-Dihydroxy-2-naphthoate [extracellular space] ⇌ 1,4-Dihydroxy-2-naphthoate [cytosol]

452. Nitrosochloramphenicol transport, reversible, hypothetical reaction
   Nitrosochloramphenicol [extracellular space] ⇌ Nitrosochloramphenicol [cytosol]

453. Nitrazepam transport, reversible, hypothetical reaction
   Nitrazepam, Benzalin, Neozepam [extracellular space] ⇌ Nitrazepam, Benzalin, Neozepam [cytosol]

454. cadmium transport out via antiport, reversible
   Cadmium [cytosol] + H+ [extracellular space] + potassium [extracellular space] ⇌ Cadmium [extracellular space] + H+ [cytosol] + potassium [cytosol]
   Genes: SAG0163_RS118660

455. potassium transport via uniport reversible (facilitated diffusion)
   potassium [extracellular space] ⇌ potassium [cytosol]

456. potassium proton antiporter irreversible
   H+ [extracellular space] + potassium [cytosol] → H+ [cytosol] + potassium [extracellular space]
   Genes: (SAG0163_RS116210 or SAG0163_RS116025) or (SAG0163_RS116020 or SAG0163_RS116215)

457. Zinc transport out via antiport
   H+ [extracellular space] + potassium [extracellular space] + Zinc [cytosol] ⇌ H+ [cytosol] + potassium [cytosol] + Zinc [extracellular space]
   Genes: SAG0163_RS118660

458. zinc transport via ABC system, EC 3.6.3.5
   ATP [cytosol] + H2O [cytosol] + Zinc [extracellular space] → ADP [cytosol] + H+ [cytosol] + phosphate [cytosol] + Zinc [cytosol]
   Genes: SAG0163_RS119060 and unknown gene and SAG0163_RS119065

459. beta-glucuronidase reaction product export Chloramphenicol
   Chloramphenicol [cytosol] → Chloramphenicol [extracellular space]

460. Chloramphenicol transport, reversible, hypothetical reaction
   Chloramphenicol [extracellular space] ⇌ Chloramphenicol [cytosol]

461. Copper transport via ABC system, EC 3.6.3.4
   ATP [cytosol] + Cu2+ [extracellular space] + H2O [cytosol] → ADP [cytosol] + Cu2+ [cytosol] + H+ [cytosol] + phosphate [cytosol]
   Genes: SAG0163_RS119580

462. Copper export via ATPase, EC 3.6.3, 3.6.3.4
   ATP [cytosol] + Cu2+ [cytosol] + H2O [cytosol] → ADP [cytosol] + Cu2+ [extracellular space] + H+ [cytosol] + phosphate [cytosol]
   Genes: SAG0163_RS119580

463. transport of D-Glucuronate Hesperetin 3-O-Glucuronide (Aglycone Of Hesperidin)
   Hesperetin 3-O-Glucuronide (Aglycone Of Hesperidin) [extracellular space] → Hesperetin 3-O-Glucuronide (Aglycone Of Hesperidin) [cytosol]
   Genes: 1154878.3.2112_58.peg

464. beta-glucuronidase reaction product export Hesperetin 3-O-Glucuronide (Aglycone Of Hesperidin)
   Hesperetin 3-O-Glucuronide (Aglycone Of Hesperidin) [cytosol] → Hesperetin 3-O-Glucuronide (Aglycone Of Hesperidin) [extracellular space]

465. transport of D-Glucuronate Hesperetin 7-O-Glucuronide (Aglycone Of Hesperidin)
   Hesperetin 7-O-Glucuronide (Aglycone Of Hesperidin) [extracellular space] → Hesperetin 7-O-Glucuronide (Aglycone Of Hesperidin) [cytosol]
   Genes: 1154878.3.2112_58.peg

466. beta-glucuronidase reaction product export Hesperetin 7-O-Glucuronide (Aglycone Of Hesperidin)
   Hesperetin 7-O-Glucuronide (Aglycone Of Hesperidin) [cytosol] → Hesperetin 7-O-Glucuronide (Aglycone Of Hesperidin) [extracellular space]

467. magnesium transport via ABC system, EC 3.6.3.2
   ATP [cytosol] + H2O [cytosol] + magnesium [extracellular space] → ADP [cytosol] + H+ [cytosol] + magnesium [cytosol] + phosphate [cytosol]

468. magnesium transport in/out via permease (no H+)
   magnesium [cytosol] ⇌ magnesium [extracellular space]
   Genes: (QOR44_RS04195 or QOR44_RS08320) or (SAG0163_RS117345 or SAG0163_RS113010 or SAG0163_RS114335)

469. D-ribose transport out via ABC system
   ATP [cytosol] + H2O [cytosol] + D-ribose [cytosol] → ADP [cytosol] + H+ [cytosol] + phosphate [cytosol] + D-ribose [extracellular space]
   Genes: SAG0163_RS120270 and SAG0163_RS120255 and SAG0163_RS120265 and SAG0163_RS120260

470. D-ribose transport via ABC system, EC 3.6.3.17
   ATP [cytosol] + H2O [cytosol] + D-ribose [extracellular space] → ADP [cytosol] + H+ [cytosol] + phosphate [cytosol] + D-ribose [cytosol]
   Genes: SAG0163_RS120260 and SAG0163_RS120255 and SAG0163_RS120265 and SAG0163_RS120270

471. transport of D-Glucuronate N-(2-Methyl-3-Chloro-5-Hydroxyphenyl)-Anthranilic Acid
   N-(2-Methyl-3-Chloro-5-Hydroxyphenyl)-Anthranilic Acid [extracellular space] → N-(2-Methyl-3-Chloro-5-Hydroxyphenyl)-Anthranilic Acid [cytosol]
   Genes: 1154878.3.2112_58.peg

472. beta-glucuronidase reaction product export N-(2-Methyl-3-Chloro-5-Hydroxyphenyl)-Anthranilic Acid
   N-(2-Methyl-3-Chloro-5-Hydroxyphenyl)-Anthranilic Acid [cytosol] → N-(2-Methyl-3-Chloro-5-Hydroxyphenyl)-Anthranilic Acid [extracellular space]